Path2Models BMID000000141314: Purine metabolism
Organism: Vibrio cholerae serotype O1 (strain M66-2)
94 reactions and 122 genes.
The model assigns no subsystems; reactions are grouped by the KEGG pathway of their KEGG reaction, so a group may be only a fragment of its pathway. Arrows are two-way because the pipeline did not curate directions.

reaction | equation | compartment | EC | gene rule | PMID
ATP:pyruvate 2-O-phosphotransferase | pyruvate + ATP <=> H(+) + ADP + phosphoenolpyruvate | intracellular | 2.7.1.40 | VCM66_0470 or VCM66_1932 or VCM66_A0666 or VCM66_0714 or VCM66_A0946 or MetaCyc_GJAW_514_MONOMER or MetaCyc_GJAW_1995_MONOMER | -
GTP:pyruvate 2-O-phosphotransferase | H(+) + pyruvate + GTP <=> H(+) + GDP(2-) + phosphoenolpyruvate | intracellular | 2.7.1.40 | VCM66_0470 or VCM66_1932 or VCM66_A0666 or VCM66_0714 | -
2'-Deoxyguanosine 5'-diphosphate:oxidized-thioredoxin 2'-oxidoreductase | thioredoxin + GDP(2-) <=> thioredoxin disulfide + H2O + dGDP | intracellular | 1.17.4.1 | VCM66_1210 or VCM66_1211 | -
ATP:dGMP phosphotransferase | dGDP + ADP <=> ATP + dGMP(2-) | intracellular | 2.7.4.12, 2.7.4.8 | VCM66_2628 | -
2'-Deoxyguanosine 5'-monophosphate phosphohydrolase | H2O + dGMP(2-) <=> 2'-deoxyguanosine + phosphate | intracellular | 3.1.3.2, 3.1.3.31, 3.1.3.5, 3.1.3.6, 3.6.1.11 | VCM66_0489 or VCM66_1902 or VCM66_2097 or VCM66_A0504 | -
Deoxyguanosine:orthophosphate ribosyltransferase | guanine + 2-deoxy-alpha-D-ribose 1-phosphate(2-) <=> 2'-deoxyguanosine + phosphate | intracellular | 2.4.2.1, 2.4.2.4 | VCM66_2270 or VCM66_A0050 | -
dGTP triphosphohydrolase | H2O + dGTP(3-) <=> H(+) + triphosphate(4-) + 2'-deoxyguanosine | intracellular | 3.1.5.1 | VCM66_1903 or MetaCyc_GJAW_3115_MONOMER or MetaCyc_GJAW_1966_MONOMER | -
ATP:deoxyguanosine 5'-phosphotransferase | H(+) + dGMP(2-) + ADP <=> ATP + 2'-deoxyguanosine | intracellular | 2.7.1.113, 2.7.1.74 | VCM66_0489 or VCM66_1902 or VCM66_2097 or VCM66_A0504 | -
2'-Deoxyguanosine 5'-triphosphate diphosphohydrolase | H2O + dGTP(3-) <=> H(+) + diphosphate(3-) + dGMP(2-) | intracellular | 3.5.4.25, 3.6.1.-, 3.6.1.19, 3.6.1.23, 3.6.1.55, 3.6.1.56 | VCM66_0441 | -
5-phosphoribosylamine:diphosphate phospho-alpha-D-ribosyltransferase (glutamate-amidating) | H2O + L-glutamine zwitterion + 5-phosphoribosyl diphosphate <=> diphosphate(3-) + 5-phosphonato-D-ribosylaminium(1-) + L-glutamate | intracellular | 2.4.2.14 | VCM66_0960 or MetaCyc_GJAW_1021_MONOMER | -
Xanthosine-5'-phosphate:L-glutamine amido-ligase (AMP-forming) | H2O + 5'-xanthylate(2-) + ATP + L-glutamine zwitterion <=> 2 H(+) + diphosphate(3-) + GMP(3-) + AMP + L-glutamate | intracellular | 6.3.4.1, 6.3.5.2 | VCM66_0726 or MetaCyc_GJAW_784_MONOMER | -
5'-Phosphoribosylformylglycinamide:L-glutamine amido-ligase (ADP-forming) | H2O + ATP + L-glutamine zwitterion + N(2)-formyl-N(1)-(5-phospho-D-ribosyl)glycinamide(2-) <=> H(+) + 2-(Formamido)-N1-(5-prime-phosphoribosyl)acetamidine + ADP + L-glutamate + phosphate | intracellular | 6.3.5.3 | VCM66_0826 or MetaCyc_GJAW_884_MONOMER | -
2-(Formamido)-N1-(5-phosphoribosyl)acetamidine cyclo-ligase (ADP-forming) | H(+) + ATP + 2-(Formamido)-N1-(5-prime-phosphoribosyl)acetamidine <=> H(+) + 5-amino-1-(5-phosphonato-D-ribosyl)imidazol-3-ium + ADP + phosphate | intracellular | 6.3.3.1 | VCM66_2149 or MetaCyc_GJAW_2230_MONOMER | -
5-amino-1-(5-phospho-D-ribosyl)imidazole:carbon-dioxide ligase (ADP-forming) | 2 H(+) + 5-carboxylatoamino-1-(5-O-phosphonato-D-ribosyl)imidazole(3-) + ADP + phosphate <=> ATP + 5-amino-1-(5-phosphonato-D-ribosyl)imidazol-3-ium + bicarbonate | intracellular | 6.3.4.18 | VCM66_0051 or MetaCyc_GJAW_51_MONOMER | -
1-(5-phospho-D-ribosyl)-5-amino-4-imidazolecarboxylate carboxy-lyase | 2 H(+) + 5-amino-1-(5-phosphonato-D-ribosyl)imidazole-4-carboxylate <=> CO(2) + 5-amino-1-(5-phosphonato-D-ribosyl)imidazol-3-ium | intracellular | 4.1.1.21 | MetaCyc_GJAW_51_MONOMER or MetaCyc_GJAW_52_MONOMER | -
ATP:carbamate phosphotransferase | 2 H(+) + carbamoyl phosphate(2-) + ADP <=> CO(2) + NH4(+) + ATP | intracellular | 2.7.2.2 | - | -
Deoxyadenosine aminohydrolase | H(+) + H2O + 2'-deoxyadenosine <=> NH4(+) + 2'-deoxyinosine | intracellular | 3.5.4.17, 3.5.4.4 | VCM66_2671 or MetaCyc_GJAW_2755_MONOMER | -
Deoxyinosine:orthophosphate ribosyltransferase | hypoxanthine + 2-deoxy-alpha-D-ribose 1-phosphate(2-) <=> phosphate + 2'-deoxyinosine | intracellular | 2.4.2.1, 2.4.2.4 | VCM66_2270 or VCM66_A0050 | -
Adenosine aminohydrolase | H(+) + H2O + adenosine <=> NH4(+) + inosine | intracellular | 3.5.4.4 | VCM66_2671 or MetaCyc_GJAW_2755_MONOMER | -
ATP:inosine 5'-phosphotransferase | H(+) + IMP(2-) + ADP <=> ATP + inosine | intracellular | 2.7.1.73 | VCM66_1085 or VCM66_A0760 or MetaCyc_GJAW_3528_MONOMER or MetaCyc_GJAW_1147_MONOMER | -
Inosine 5'-monophosphate phosphohydrolase | inosine + phosphate <=> IMP(2-) + H2O | intracellular | 3.1.3.1, 3.1.3.31, 3.1.3.5 | VCM66_0489 or VCM66_1902 or VCM66_2097 or VCM66_A0504 | -
IMP:L-aspartate ligase (GDP-forming) | H(+) + IMP(2-) + L-aspartate(1-) + GTP <=> 2 H(+) + GDP(2-) + N(6)-(1,2-dicarboxylatoethyl)-AMP(4-) + phosphate | intracellular | 6.3.4.4 | VCM66_2522 or MetaCyc_GJAW_2608_MONOMER | -
N6-(1,2-dicarboxyethyl)AMP AMP-lyase (fumarate-forming) | AMP + fumarate(2-) <=> N(6)-(1,2-dicarboxylatoethyl)-AMP(4-) | intracellular | 4.3.2.2 | VCM66_1082 or MetaCyc_GJAW_1144_MONOMER | -
ATP:GMP phosphotransferase | H(+) + GMP(3-) + ATP <=> GDP(2-) + ADP | intracellular | 2.7.4.8 | VCM66_2628 or MetaCyc_GJAW_2712_MONOMER | -
guanosine-3',5'-bis(diphosphate) 3'-diphosphohydrolase | H(+) + guanosine 3',5'-bis(diphosphate) + H2O <=> diphosphate(3-) + GDP(2-) | intracellular | 3.1.7.2 | VCM66_2630 or MetaCyc_GJAW_2714_MONOMER | -
polyribonucleotide:phosphate guanylyltransferase | A 3'-phosphopolynucleotide + phosphate <=> GDP(2-) + A 3'-phosphopolynucleotide | intracellular | 2.7.7.8 | VCM66_0605 | -
polyribonucleotide:phosphate adenylyltransferase | A 3'-phosphopolynucleotide + phosphate <=> A 3'-phosphopolynucleotide + ADP | intracellular | 2.7.7.8 | VCM66_0605 | -
ATP:polynucleotide adenylyltransferase | ATP + A 3'-phosphopolynucleotide <=> diphosphate(3-) + A 3'-phosphopolynucleotide | intracellular | 2.7.7.19, 2.7.7.48, 2.7.7.6 | VCM66_0312 or VCM66_0313 or VCM66_2491 or VCM66_2629 | -
GTP:RNA guanylyltransferase (DNA-directed) | A 3'-phosphopolynucleotide + GTP <=> diphosphate(3-) + A 3'-phosphopolynucleotide | intracellular | 2.7.7.48, 2.7.7.6 | VCM66_0312 or VCM66_0313 or VCM66_2491 or VCM66_2629 | -
ATP diphosphate-lyase (cyclizing; 3',5'-cyclic-AMP-forming) | ATP <=> diphosphate(3-) + 3',5'-cyclic AMP(1-) | intracellular | 4.6.1.1 | VCM66_0122 or MetaCyc_GJAW_127_MONOMER | -
adenosine 3',5'-phosphate 5'-nucleotidohydrolase | H2O + 3',5'-cyclic AMP(1-) <=> H(+) + AMP | intracellular | 3.1.4.17, 3.1.4.53 | MetaCyc_GJAW_2435_MONOMER | -
Deoxyadenosine 5'-triphosphate:DNA deoxynucleotidyltransferase (DNA-directed) | diphosphate(3-) + DNA <=> dATP + DNA | intracellular | 2.7.7.7 | VCM66_0013 or VCM66_0108 or VCM66_0284 or VCM66_0614 or VCM66_0909 or VCM66_1009 or VCM66_1245 or VCM66_1939 or VCM66_2156 or VCM66_2168 or VCM66_2424 | -
2'-Deoxyadenosine 5'-triphosphate:oxydized-thioredoxin 2'-oxidoreductase | thioredoxin + ATP <=> thioredoxin disulfide + H2O + dATP | intracellular | 1.17.4.2 | VCM66_A0470 | -
ATP:dADP phosphotransferase | ATP + dADP <=> dATP + ADP | intracellular | 2.7.4.6 | VCM66_0714 or VCM66_0470 or VCM66_1932 or VCM66_A0666 or MetaCyc_GJAW_772_MONOMER | -
dATP:pyruvate 2-O-phosphotransferase | pyruvate + dATP <=> H(+) + dADP + phosphoenolpyruvate | intracellular | 2.7.1.40 | VCM66_0470 or VCM66_1932 or VCM66_A0666 or VCM66_0714 | -
2'-Deoxyadenosine 5'-diphosphate:oxidized-thioredoxin 2'-oxidoreductase | thioredoxin + ADP <=> thioredoxin disulfide + H2O + dADP | intracellular | 1.17.4.1 | VCM66_1210 or VCM66_1211 or MetaCyc_GJAW_1276_MONOMER or MetaCyc_GJAW_1277_MONOMER | -
ATP:dAMP phosphotransferase | dADP + ADP <=> ATP + dAMP | intracellular | 2.7.4.11, 2.7.4.3 | VCM66_0942 | -
2'-Deoxyadenosine 5'-monophosphate phosphohydrolase | H2O + dAMP <=> 2'-deoxyadenosine + phosphate | intracellular | 3.1.3.5 | VCM66_0489 or VCM66_1902 or VCM66_2097 or VCM66_A0504 | -
Deoxyadenosine:orthophosphate ribosyltransferase | adenine + 2-deoxy-alpha-D-ribose 1-phosphate(2-) <=> 2'-deoxyadenosine + phosphate | intracellular | 2.4.2.1, 2.4.2.4 | VCM66_2270 or VCM66_A0050 | -
ATP:deoxyadenosine 5'-phosphotransferase | H(+) + dAMP + ADP <=> ATP + 2'-deoxyadenosine | intracellular | 2.7.1.74, 2.7.1.76 | VCM66_0489 or VCM66_1902 or VCM66_2097 or VCM66_A0504 | -
2'-Deoxyguanosine 5'-triphosphate:oxydized-thioredoxin 2'-oxidoreductase | thioredoxin + GTP <=> thioredoxin disulfide + H2O + dGTP(3-) | intracellular | 1.17.4.2 | VCM66_A0470 | -
ATP:dGDP phosphotransferase | H(+) + ATP + dGDP <=> dGTP(3-) + ADP | intracellular | 2.7.4.6 | VCM66_0714 or VCM66_0470 or VCM66_1932 or VCM66_A0666 or MetaCyc_GJAW_772_MONOMER | -
Deoxyguanosine 5'-triphosphate:DNA deoxynucleotidyltransferase (DNA-directed) | diphosphate(3-) + DNA <=> dGTP(3-) + DNA | intracellular | 2.7.7.7 | VCM66_0013 or VCM66_0108 or VCM66_0284 or VCM66_0614 or VCM66_0909 or VCM66_1009 or VCM66_1245 or VCM66_1939 or VCM66_2156 or VCM66_2168 or VCM66_2424 | -
dGTP:pyruvate 2-O-phosphotransferase | pyruvate + dGTP(3-) <=> H(+) + dGDP + phosphoenolpyruvate | intracellular | 2.7.1.40 | VCM66_0470 or VCM66_1932 or VCM66_A0666 or VCM66_0714 | -
AMP:diphosphate phospho-D-ribosyltransferase | adenine + 5-phosphoribosyl diphosphate <=> diphosphate(3-) + AMP | intracellular | 2.4.2.7, 2.4.2.8 | VCM66_1008 or MetaCyc_GJAW_1070_MONOMER | -
Xanthosine-5'-phosphate:ammonia ligase (AMP-forming) | 2 H(+) + diphosphate(3-) + GMP(3-) + AMP <=> NH4(+) + 5'-xanthylate(2-) + ATP | intracellular | 6.3.4.1, 6.3.5.2 | VCM66_0726 or MetaCyc_GJAW_784_MONOMER | -
inosine-5'-phosphate:NADP+ oxidoreductase (aminating) | 2 H(+) + GMP(3-) + NADPH <=> IMP(2-) + NH4(+) + NADP(+) | intracellular | 1.6.6.8, 1.7.1.7 | VCM66_A0193 or MetaCyc_GJAW_2972_MONOMER | -
IMP:NAD+ oxidoreductase | H(+) + NADH(2-) + 5'-xanthylate(2-) <=> IMP(2-) + H2O + NAD(+) | intracellular | 1.1.1.205 | VCM66_0725 or MetaCyc_GJAW_783_MONOMER | -
IMP:diphosphate phospho-D-ribosyltransferase | hypoxanthine + 5-phosphoribosyl diphosphate <=> diphosphate(3-) + IMP(2-) | intracellular | 2.4.2.8 | VCM66_0543 or MetaCyc_GJAW_596_MONOMER | -
Inosine 5'-triphosphate pyrophosphohydrolase | H2O + ITP(3-) <=> H(+) + diphosphate(3-) + IMP(2-) | intracellular | 3.6.1.-, 3.6.1.19, 3.6.1.8 | VCM66_2373 or VCM66_0441 | -
IMP 1,2-hydrolase (decyclizing) | IMP(2-) + H2O <=> 5-formamido-1-(5-phospho-D-ribosyl)imidazole-4-carboxamide(2-) | intracellular | 2.1.2.3, 3.5.4.10 | VCM66_0261 or MetaCyc_GJAW_276_MONOMER | -
10-Formyltetrahydrofolate:5'-phosphoribosyl-5-amino-4-imidazolecarboxamide formyltransferase | 10-formyltetrahydrofolate(2-) + 5-amino-1-(5-phospho-D-ribosyl)imidazole-4-carboxamide(2-) <=> 5-formamido-1-(5-phospho-D-ribosyl)imidazole-4-carboxamide(2-) + (6S)-5,6,7,8-tetrahydrofolate | intracellular | 2.1.2.3 | VCM66_0261 or VCM66_1183 or VCM66_2150 or VCM66_A0572 or MetaCyc_GJAW_276_MONOMER | -
5-formaminoimidazole-4-carboxamide-1-beta-D-ribofuranosyl 5'-monophosphate synthetase | ATP + 5-amino-1-(5-phospho-D-ribosyl)imidazole-4-carboxamide(2-) + formate <=> 5-formamido-1-(5-phospho-D-ribosyl)imidazole-4-carboxamide(2-) + ADP + phosphate | intracellular | 6.3.4.- | VCM66_0261 | -
10-Formyltetrahydrofolate:5'-phosphoribosylglycinamide formyltransferase | H(+) + N(2)-formyl-N(1)-(5-phospho-D-ribosyl)glycinamide(2-) + (6S)-5,6,7,8-tetrahydrofolate <=> 10-formyltetrahydrofolate(2-) + N(1)-(5-phospho-D-ribosyl)glycinamide(1-) | intracellular | 2.1.2.2 | VCM66_1183 or VCM66_2150 or VCM66_0261 or VCM66_A0572 or MetaCyc_GJAW_2231_MONOMER | -
5-Phospho-D-ribosylamine:glycine ligase (ADP-forming) | H(+) + N(1)-(5-phospho-D-ribosyl)glycinamide(1-) + ADP + phosphate <=> glycine + ATP + 5-phosphonato-D-ribosylaminium(1-) | intracellular | 6.3.4.13 | VCM66_0260 or MetaCyc_GJAW_275_MONOMER | -
5'-Inosinate phosphoribohydrolase | hypoxanthine + D-ribose 5-phosphate <=> IMP(2-) + H2O | intracellular | 3.2.2.12 | VCM66_0543 | -
XMP:pyrophosphate phosphoribosyltransferase | 9H-xanthine + 5-phosphoribosyl diphosphate <=> diphosphate(3-) + 5'-xanthylate(2-) | intracellular | 2.4.2.22, 2.4.2.8 | VCM66_0543 or VCM66_2200 or MetaCyc_GJAW_2281_MONOMER | -
GMP:diphosphate 5-phospho-alpha-D-ribosyltransferase | guanine + 5-phosphoribosyl diphosphate <=> diphosphate(3-) + GMP(3-) | intracellular | 2.4.2.22, 2.4.2.7, 2.4.2.8 | VCM66_0543 or VCM66_2200 or VCM66_1008 or MetaCyc_GJAW_596_MONOMER | -
Guanosine 5'-monophosphate phosphohydrolase | guanosine + phosphate <=> GMP(3-) + H2O | intracellular | 3.1.3.1, 3.1.3.2, 3.1.3.25, 3.1.3.31, 3.1.3.5, 3.1.3.6, 3.6.1.11 | VCM66_0489 or VCM66_1902 or VCM66_2097 or VCM66_A0504 | -
ATP:guanosine 5'-phosphotransferase | H(+) + GMP(3-) + ADP <=> ATP + guanosine | intracellular | 2.7.1.73 | VCM66_1085 or VCM66_A0760 or MetaCyc_GJAW_3528_MONOMER or MetaCyc_GJAW_1147_MONOMER | -
guanosine:phosphate alpha-D-ribosyltransferase | guanine + alpha-D-ribose 1-phosphate(2-) <=> guanosine + phosphate | intracellular | 2.4.2.1, 2.4.2.15 | VCM66_2270 or VCM66_A0050 or MetaCyc_GJAW_2831_MONOMER or MetaCyc_GJAW_2351_MONOMER | -
GTP diphosphohydrolase (diphosphate-forming) | H2O + GTP <=> H(+) + diphosphate(3-) + GMP(3-) | intracellular | 3.5.4.25, 3.6.1.19, 3.6.1.55, 3.6.1.8, 3.6.1.9 | VCM66_2373 or VCM66_0441 | -
ATP:sulfate adenylyltransferase | H(+) + ATP + sulfate <=> diphosphate(3-) + adenosine 5'-phosphosulfate | intracellular | 2.7.7.4 | VCM66_2479 or VCM66_2480 or MetaCyc_GJAW_2565_MONOMER or MetaCyc_GJAW_2566_MONOMER | -
ATP:adenylylsulfate 3'-phosphotransferase | H(+) + 3'-phosphoadenosine-5'-phosphosulfate + ADP <=> adenosine 5'-phosphosulfate + ATP | intracellular | 2.7.1.25 | VCM66_2478 or VCM66_2642 or MetaCyc_GJAW_2564_MONOMER | -
XTP pyrophosphohydrolase | H(+) + diphosphate(3-) + 5'-xanthylate(2-) <=> XTP(3-) + H2O | intracellular | 3.6.1.-, 3.6.1.19 | VCM66_0441 | -
ATP diphosphohydrolase (diphosphate-forming) | H2O + ATP <=> H(+) + diphosphate(3-) + AMP | intracellular | 3.6.1.8, 6.5.1.1, 6.5.1.3 | VCM66_2373 | -
2'-Deoxyinosine-5'-triphosphate pyrophosphohydrolase | dITP + H2O <=> H(+) + diphosphate(3-) + dIMP | intracellular | 3.6.1.-, 3.6.1.19 | VCM66_0441 | -
GTP diphosphate-lyase (cyclizing; 3',5'-cyclic-GMP-forming) | diphosphate(3-) + 3',5'-cyclic GMP(1-) <=> GTP | intracellular | 4.6.1.1, 4.6.1.2 | VCM66_0122 or MetaCyc_GJAW_3445_MONOMER | -
1-(5'-Phosphoribosyl)-5-amino-4-imidazolecarboxamide:pyrophosphate phosphoribosyltransferase | 5-phosphoribosyl diphosphate + 5-amino-4-imidazolecarboxyamide <=> diphosphate(3-) + 5-amino-1-(5-phospho-D-ribosyl)imidazole-4-carboxamide(2-) | intracellular | 2.4.2.7 | VCM66_1008 | -
1-(5'-Phosphoribosyl)-5-amino-4-(N-succinocarboxamide)-imidazole AMP-lyase | (2S)-2-[5-amino-1-(5-O-phosphonato-beta-D-ribosyl)imidazole-4-carboxamido]succinate <=> 5-amino-1-(5-phospho-D-ribosyl)imidazole-4-carboxamide(2-) + fumarate(2-) | intracellular | 4.3.2.2 | VCM66_1082 or MetaCyc_GJAW_1144_MONOMER | -
Xanthosine 5'-phosphate phosphohydrolase | H2O + 5'-xanthylate(2-) <=> xanthosine + phosphate | intracellular | 3.1.3.5 | VCM66_0489 or VCM66_1902 or VCM66_2097 or VCM66_A0504 | -
Xanthosine:orthophosphate ribosyltransferase | 9H-xanthine + alpha-D-ribose 1-phosphate(2-) <=> xanthosine + phosphate | intracellular | 2.4.2.-, 2.4.2.1 | VCM66_2270 or VCM66_A0050 or MetaCyc_GJAW_2831_MONOMER or MetaCyc_GJAW_2351_MONOMER | -
ATP:GDP phosphotransferase | H(+) + GTP + ADP <=> ATP + GDP(2-) | intracellular | 2.7.4.6, 2.7.4.8 | VCM66_0714 or VCM66_0470 or VCM66_1932 or VCM66_A0666 or MetaCyc_GJAW_772_MONOMER | -
GTP phosphohydrolase | H(+) + H2O + GTP <=> H(+) + GDP(2-) + phosphate | intracellular | 3.6.1.15, 3.6.1.3, 3.6.1.5, 3.6.5.-, 3.6.5.1, 3.6.5.2, 3.6.5.3, 3.6.5.4, 3.6.5.5, 3.6.5.6, 3.6.5.n1 | MetaCyc_GJAW_364_MONOMER or MetaCyc_GJAW_458_MONOMER | -
inosine:phosphate alpha-D-ribosyltransferase | hypoxanthine + alpha-D-ribose 1-phosphate(2-) <=> inosine + phosphate | intracellular | 2.4.2.1, 2.4.2.15, 2.4.2.44 | VCM66_2270 or VCM66_A0050 | -
ATP:D-ribose-5-phosphate diphosphotransferase | H(+) + AMP + 5-phosphoribosyl diphosphate <=> ATP + D-ribose 5-phosphate | intracellular | 2.7.6.1 | VCM66_2106 or MetaCyc_GJAW_2171_MONOMER | -
D-Ribose 1,5-phosphomutase | alpha-D-ribose 1-phosphate(2-) <=> D-ribose 5-phosphate | intracellular | 5.4.2.2, 5.4.2.7 | VCM66_2271 or VCM66_2019 or MetaCyc_GJAW_2352_MONOMER | -
ADP-ribose ribophosphohydrolase | H2O + ADP-D-ribose <=> 2 H(+) + AMP + D-ribose 5-phosphate | intracellular | 3.6.1.-, 3.6.1.13, 3.6.1.21, 3.6.1.53 | VCM66_2358 or VCM66_A0723 or VCM66_2641 or MetaCyc_GJAW_2725_MONOMER | -
1-(5-Phosphoribosyl)-5-amino-4-carboxyimidazole:L-aspartate ligase (ADP-forming) | H(+) + (2S)-2-[5-amino-1-(5-O-phosphonato-beta-D-ribosyl)imidazole-4-carboxamido]succinate + ADP + phosphate <=> ATP + L-aspartate(1-) + 5-amino-1-(5-phosphonato-D-ribosyl)imidazole-4-carboxylate | intracellular | 6.3.2.6 | VCM66_1145 or MetaCyc_GJAW_1207_MONOMER | -
5-carboxyamino-1-(5-phospho-D-ribosyl)imidazole carboxymutase | 5-amino-1-(5-phosphonato-D-ribosyl)imidazole-4-carboxylate <=> 5-carboxylatoamino-1-(5-O-phosphonato-D-ribosyl)imidazole(3-) | intracellular | 5.4.99.18 | VCM66_0052 or MetaCyc_GJAW_52_MONOMER | -
ATP:ADP phosphatransferase | ATP + ADP <=> ATP + ADP | intracellular | 2.4.2.12, 2.7.4.6, 3.6.4.10 | VCM66_0714 or VCM66_0470 or VCM66_1932 or VCM66_A0666 | -
ATP:AMP phosphotransferase | AMP + ATP <=> 2 ADP | intracellular | 2.7.4.3 | VCM66_0942 or MetaCyc_GJAW_1003_MONOMER | -
ATP:IDP phosphotransferase | H(+) + ATP + IDP <=> ITP(3-) + ADP | intracellular | 2.7.4.6 | VCM66_0714 | -
guanosine 3'-diphosphate 5'-triphosphate 5'-phosphohydrolase | 2 H(+) + guanosine 3',5'-bis(diphosphate) + phosphate <=> H(+) + guanosine 3'-diphosphate 5'-triphosphate + H2O | intracellular | 3.6.1.11, 3.6.1.40 | VCM66_0289 or VCM66_0680 or MetaCyc_GJAW_304_MONOMER | -
ATP:GTP 3'-diphosphotransferase | H(+) + AMP + guanosine 3'-diphosphate 5'-triphosphate <=> ATP + GTP | intracellular | 2.7.6.5 | VCM66_2374 or MetaCyc_GJAW_2453_MONOMER | -
P1,P4-bis(5'-adenosyl)-tetraphosphate nucleotidebisphosphohydrolase | 2 H(+) + 2 ADP <=> P(1),P(4)-bis(5'-adenosyl) tetraphosphate(4-) + H2O | intracellular | 3.6.1.41 | VCM66_0426 or MetaCyc_GJAW_462_MONOMER | -
2',3'-Cyclic GMP 3'-nucleotidohydrolase | H2O + 2',3'-cyclic GMP <=> H(+) + 3'-GMP | intracellular | 3.1.4.16 | VCM66_2339 or VCM66_2482 | -
2',3'-Cyclic AMP 3'-nucleotidohydrolase | H2O + 2',3'-cyclic AMP <=> H(+) + 3'-AMP | intracellular | 3.1.4.16 | VCM66_2339 or VCM66_2482 | -
ATP phosphohydrolase | H2O + ATP <=> H(+) + ADP + phosphate | intracellular | 3.6.3.6 | VCM66_2373 or MetaCyc_GJAW_3442_MONOMER | -
ATP:dIDP phosphotransferase | dIDP + ATP <=> dITP + ADP | intracellular | 2.7.4.6 | VCM66_0714 | -
ATP:adenosine 5'-phosphotransferase | H(+) + AMP + ADP <=> adenosine + ATP | intracellular | 2.7.1.20, 2.7.1.74 | VCM66_0489 or VCM66_1902 or VCM66_2097 or VCM66_A0504 | -
Adenosine 5'-monophosphate phosphohydrolase | adenosine + phosphate <=> AMP + H2O | intracellular | 3.1.3.1, 3.1.3.2, 3.1.3.31, 3.1.3.5, 3.1.3.6, 3.6.1.11, 3.6.1.5, 3.6.1.9 | VCM66_0489 or VCM66_1902 or VCM66_2097 or VCM66_A0504 | -
Adenosine:phosphate alpha-D-ribosyltransferase | adenosine + phosphate <=> adenine + alpha-D-ribose 1-phosphate(2-) | intracellular | 2.4.2.1, 2.4.2.28 | VCM66_2270 or VCM66_A0050 | -
Adenosine ribohydrolase | H2O + adenosine <=> adenine + beta-D-ribose | intracellular | 3.2.2.1, 3.2.2.7, 3.2.2.8 | VCM66_2270 or VCM66_A0050 | -

Genes: VCM66_0470, VCM66_1932, VCM66_A0666, VCM66_0714, VCM66_A0946, MetaCyc_GJAW_514_MONOMER, MetaCyc_GJAW_1995_MONOMER, VCM66_2106, MetaCyc_GJAW_2171_MONOMER, VCM66_2271, VCM66_2019, MetaCyc_GJAW_2352_MONOMER, VCM66_1210, VCM66_1211, VCM66_0960, MetaCyc_GJAW_1021_MONOMER, VCM66_0260, MetaCyc_GJAW_275_MONOMER, VCM66_1183, VCM66_2150, VCM66_0261, VCM66_A0572, MetaCyc_GJAW_2231_MONOMER, VCM66_2149, MetaCyc_GJAW_2230_MONOMER, MetaCyc_GJAW_276_MONOMER, VCM66_1082, MetaCyc_GJAW_1144_MONOMER, VCM66_1145, MetaCyc_GJAW_1207_MONOMER, VCM66_0605, VCM66_0122, MetaCyc_GJAW_127_MONOMER, VCM66_0312, VCM66_0313, VCM66_2491, VCM66_2629, VCM66_A0470, VCM66_0013, VCM66_0108, VCM66_0284, VCM66_0614, VCM66_0909, VCM66_1009, VCM66_1245, VCM66_1939, VCM66_2156, VCM66_2168, VCM66_2424, MetaCyc_GJAW_772_MONOMER, MetaCyc_GJAW_1276_MONOMER, MetaCyc_GJAW_1277_MONOMER, VCM66_0942, MetaCyc_GJAW_1003_MONOMER, VCM66_2522, MetaCyc_GJAW_2608_MONOMER, VCM66_0489, VCM66_1902, VCM66_2097, VCM66_A0504, VCM66_1008, MetaCyc_GJAW_1070_MONOMER, VCM66_2671, MetaCyc_GJAW_2755_MONOMER, VCM66_2270, VCM66_A0050, MetaCyc_GJAW_2831_MONOMER, MetaCyc_GJAW_2351_MONOMER, VCM66_1085, VCM66_A0760, MetaCyc_GJAW_3528_MONOMER, MetaCyc_GJAW_1147_MONOMER, VCM66_A0193, MetaCyc_GJAW_2972_MONOMER, VCM66_0725, MetaCyc_GJAW_783_MONOMER, VCM66_0726, MetaCyc_GJAW_784_MONOMER, VCM66_0543, MetaCyc_GJAW_596_MONOMER, VCM66_2200, MetaCyc_GJAW_2281_MONOMER, VCM66_2628, MetaCyc_GJAW_2712_MONOMER, VCM66_2630, MetaCyc_GJAW_2714_MONOMER, VCM66_0289, VCM66_0680, MetaCyc_GJAW_304_MONOMER, VCM66_2374, MetaCyc_GJAW_2453_MONOMER, VCM66_0426, MetaCyc_GJAW_462_MONOMER, VCM66_2479, VCM66_2480, MetaCyc_GJAW_2565_MONOMER, MetaCyc_GJAW_2566_MONOMER, VCM66_2478, VCM66_2642, MetaCyc_GJAW_2564_MONOMER, VCM66_0826, MetaCyc_GJAW_884_MONOMER, VCM66_2373, VCM66_0441, VCM66_2339, VCM66_2482, VCM66_1903, MetaCyc_GJAW_3115_MONOMER, MetaCyc_GJAW_1966_MONOMER, MetaCyc_GJAW_3442_MONOMER, VCM66_2358, VCM66_A0723, VCM66_2641, MetaCyc_GJAW_2725_MONOMER, MetaCyc_GJAW_3445_MONOMER, VCM66_0051, MetaCyc_GJAW_51_MONOMER, VCM66_0052, MetaCyc_GJAW_52_MONOMER, MetaCyc_GJAW_2435_MONOMER, MetaCyc_GJAW_364_MONOMER, MetaCyc_GJAW_458_MONOMER